One subsystem of EMBL GEMs Bacteroides coprocola DSM 17136, a genome-scale metabolic model of Bacteroides coprocola DSM 17136: 6 reactions and 2 genes.
The model file names no subsystems; reactions are grouped by the subsystem or pathway that their identifiers have in BiGG, VMH, KEGG or MetaCyc, so a group may be only a fragment of its pathway.

reaction | equation | compartment | EC | gene rule | PMID
Hydrolysis of galactomannan (extracellular) | 149 H2O + Galactomannan (n=600 repeat units mannose, alpha-1,4 man) → 150 Galactomannan(n=4 repeat units mannose, alpha-1,4 man) | extracellular space | - | WP_040311994.1 | -
Hydrolysis of galactomannan (extracellular) | 99 H2O + Galactomannan (n=600 repeat units mannose, alpha-1,4 man) → 100 Galactomannan(n=6 repeat units mannose, alpha-1,4 man) | extracellular space | - | WP_040311994.1 | -
Hydrolysis of galactomannan (extracellular) | 124 H2O + Galactomannan (n=600 repeat units mannose, alpha-1,4 man) → 75 Galactomannan(n=4 repeat units mannose, alpha-1,4 man) + 50 Galactomannan(n=6 repeat units mannose, alpha-1,4 man) | extracellular space | - | WP_040311994.1 | -
Mannase | H2O + Mannotetraose → D-Mannose + Mannotriose (beta-1,4) | cytosol | - | WP_007565748.1 | -
Mannase | H2O + Mannotriose (beta-1,4) → D-Mannose + Mannobiose (beta-1,4) | cytosol | - | WP_007565748.1 | -
Mannase | H2O + Mannobiose (beta-1,4) → 2 D-Mannose | cytosol | - | WP_007565748.1 | -

Genes: WP_040311994.1, WP_007565748.1

Subsystem: Mannan Metabolism